Inositol phosphate metabolism in Helicobacter pylori Hp H 3
Subsystem of AGORA2 Helicobacter pylori Hp H 3, a genome-scale metabolic model of Helicobacter pylori Hp H 3, version 2.01. It holds 3 reactions and 4 genes.
Reactions are grouped by the subsystem they have in other AGORA2 strains.

- ATP + 1D-myo-inositol 1,4,5-trisphosphate(6-) => ADP + H+ + 1D-myo-inositol 1,3,4,5-tetrakisphosphate(8-) in the cytoplasm. Inositol-1, 4, 5-Trisphosphate 3-Kinase, encoded by WP_000833975.1 or DV53_RS04520.
- H2O + myo-inositol hexakisphosphate(12-) <=> myo-inositol 1,3,4,5,6-pentakisphosphate(10-) + phosphate in the cytoplasm. myo-Inositol-hexakisphosphate 6-phosphohydrolase, encoded by DV53_RS06365.
- ATP + 1-phosphatidyl-1D-myo-inositol 4-phosphate(3-) <=> ADP + H+ + phosphatidylinositol 4,5-bisphosphate in the cytoplasm. ATP:1-phosphatidyl-1D-myo-inositol-4-phosphate 5-phosphotransferase, encoded by WP_001164294.1.